One subsystem of Listeria_innocua_Clip11262_SEED_model (yw595/SEED), a genome-scale metabolic model of Listeria innocua Clip11262: 4 reactions and 2 genes.

reaction | equation | compartment | EC | gene rule | PMID
L-Aspartate:2-oxoglutarate aminotransferase | Oxaloacetate + Pretyrosine <-> L-Aspartate + Prephenate | cytosol | 2.6.1.57 | peg.2026 | -
Prephenate:NADP+ oxidoreductase(decarboxylating) | NADP + Prephenate -> NADPH + CO2 + p-hydroxyphenylpyruvate | cytosol | 1.3.1.13 | peg.2025 | -
L-Tyrosine:2-oxoglutarate aminotransferase | 2-Oxoglutarate + L-Tyrosine <-> L-Glutamate + p-hydroxyphenylpyruvate | cytosol | 2.6.1.1, 2.6.1.9 | peg.2026 | -
L-Phenylalanine:2-oxoglutarate aminotransferase | 2-Oxoglutarate + L-Phenylalanine <-> L-Glutamate + Phenylpyruvate | cytosol | 2.6.1.1, 2.6.1.9 | peg.2026 | -

Genes: peg.2026, peg.2025

Subsystem: Phenylalanine and Tyrosine Branches from Chorismate